Biotin metabolism in Escherichia coli P0304816 12
Subsystem of AGORA2 Escherichia coli P0304816 12, a genome-scale metabolic model of Escherichia coli P0304816 12, version 2.01. It holds 17 reactions and 9 genes.

1. 8-amino-7-oxononanoate synthase (AOXSr), EC 2.3.1.47
   L-alanine + proton + Pimeloyl-CoA ⇌ 8-Amino-7-oxononanoate + Carbon dioxide + Coenzyme A  (cytosol)

2. adenosylmethionine-8-amino-7-oxononanoate transaminase (AMAOTr), EC 2.6.1.62
   8-Amino-7-oxononanoate + S-Adenosyl-L-methionine ⇌ S-Adenosyl-4-methylthio-2-oxobutanoate + 7,8-Diaminononanoate  (cytosol)
   Genes: 1116188.3.807.peg

3. dethiobiotin synthase (DBTS), EC 6.3.3.3
   ATP + Carbon dioxide + 7,8-Diaminononanoate → ADP + Dethiobiotin + 3 proton + hydrogenphosphate  (cytosol)
   Genes: 1116188.3.1441.peg or 1116188.3.811.peg

4. Biotin synthase (BTS4), EC 2.8.1.6
   S-Adenosyl-L-methionine + Dethiobiotin + Sulfur → Biotin + 5-Deoxyadenosine + proton + L-methionine  (cytosol)
   Genes: 1116188.3.808.peg

5. Biotin sulfoxide reductase (BSORx), EC 1.-.-.-
   d-biotin d-sulfoxide + proton + Nicotinamide adenine dinucleotide - reduced → Biotin + Water + Nicotinamide adenine dinucleotide  (cytosol)
   Genes: ECP030481612_RS19655

6. Biotin sulfoxide reductase (BSORy), EC 1.-.-.-
   d-biotin d-sulfoxide + proton + Nicotinamide adenine dinucleotide phosphate - reduced → Biotin + Water + Nicotinamide adenine dinucleotide phosphate  (cytosol)
   Genes: ECP030481612_RS19655

7. biotin-carboxyl-carrier-protein:carbon-dioxide ligase (ADP-forming) (BTNCLi)
   Holocarboxylase (biotin covalent bound to Lys residue of apoC) + ATP + Bicarbonate → ADP + Carboxybiotin-carboxyl-carrier protein + proton + hydrogenphosphate  (cytosol)
   Genes: ECP030481612_RS17855 and ECP030481612_RS22005 and unknown gene and ECP030481612_RS17860

8. Malonyl-CoA methyltransferase BioC (MALCOAMT), EC 2.1.1.197
   S-Adenosyl-L-methionine + Malonyl-CoA → S-Adenosyl-L-homocysteine + Malonyl-CoA methyl ester  (cytosol)

9. Malonyl-CoA condensation catalyzed by FabH (MALCOACD)
   proton + Malonyl-[acyl-carrier protein] + Malonyl-CoA methyl ester → 3-ketoglutaryl-ACP methyl ester + Carbon dioxide + Coenzyme A  (cytosol)

10. 3-ketoacyl-ACP-reductase (FabG) (3OAACPR1)
   3-ketoglutaryl-ACP methyl ester + proton + Nicotinamide adenine dinucleotide phosphate - reduced → 3-hydroxyglutaryl-ACP methyl ester + Nicotinamide adenine dinucleotide phosphate  (cytosol)

11. 3-hydroxyacyl-ACP-dehydratase (FabZ) (3HACPR1)
   3-hydroxyglutaryl-ACP methyl ester → Enoylglutaryl-ACP methyl ester + Water  (cytosol)

12. Enoyl-ACP-reductase (FabI) (EACPR1)
   Enoylglutaryl-ACP methyl ester + proton + Nicotinamide adenine dinucleotide phosphate - reduced → Glutaryl-ACP methyl ester + Nicotinamide adenine dinucleotide phosphate  (cytosol)

13. Glutaryl-ACP condensation catalyzed by FabB or FabF (GACPCD)
   Glutaryl-ACP methyl ester + proton + Malonyl-[acyl-carrier protein] → 3-ketopimeloyl-ACP methyl ester + acyl carrier protein + Carbon dioxide  (cytosol)

14. 3-ketoacyl-ACP-reductase (FabG) (3OAACPR2)
   3-ketopimeloyl-ACP methyl ester + proton + Nicotinamide adenine dinucleotide phosphate - reduced → 3-hydroxypimeloyl-ACP methyl ester + Nicotinamide adenine dinucleotide phosphate  (cytosol)

15. 3-hydroxyacyl-ACP-dehydratase (FabZ) (3HACPR2)
   3-hydroxypimeloyl-ACP methyl ester → Enoylpimeloyl-ACP methyl ester + Water  (cytosol)

16. Enoyl-ACP-reductase (FabI) (EACPR2)
   Enoylpimeloyl-ACP methyl ester + proton + Nicotinamide adenine dinucleotide phosphate - reduced → Nicotinamide adenine dinucleotide phosphate + Pimeloyl-ACP methyl ester  (cytosol)

17. Cleavage of ester from pimeloyl-ACP methyl ester (BioH) (PMACPME), EC 3.1.1.85
   Water + Pimeloyl-ACP methyl ester → proton + methanol + Pimeloyl-ACP  (cytosol)
   Genes: 1116188.3.3642_4.peg

Genes: 1116188.3.807.peg, ECP030481612_RS19655, ECP030481612_RS17855, ECP030481612_RS22005, ECP030481612_RS17860, 1116188.3.808.peg, 1116188.3.1441.peg, 1116188.3.811.peg, 1116188.3.3642_4.peg